1357 (emmaatlls/git_repository_emma): Vitamins and Cofactor Biosynthesis
Organism: an organism or community that the file does not name
3 reactions and 3 genes.
The model file names no subsystems; reactions are grouped by the subsystem or pathway that their identifiers have in BiGG, VMH, KEGG or MetaCyc, so a group may be only a fragment of its pathway.

1. Adenosylcobinamide-phosphate synthase, EC 6.3.1.10
   Adenosyl-cobyric acid + 1-Aminopropan-2-ol + ATP -> Adenosyl cobinamide + ADP + H+ + Phosphate  (cytosol)
   Genes: DGOLGJ_05103 and DGOLGJ_05104

2. Adenosylcobinamide-phosphate synthase, EC 6.3.1.10
   Adenosyl-cobyric acid + D-1-Aminopropan-2-ol O-phosphate + ATP -> Adenosyl cobinamide phosphate + ADP + H+ + Phosphate  (cytosol)
   Genes: DGOLGJ_05103 and DGOLGJ_05104

3. 5,10-methylenetetrahydrofolate reductase (FADH2), EC 1.7.99.5
   FADH2 + H+ + 5,10-Methylenetetrahydrofolate -> 5-Methyltetrahydrofolate + FAD  (cytosol)
   Genes: DGOLGJ_00953